De Novo Triacylglycerol Biosynthesis TG(22:0/i-20:0/i-21:0) (SMP0110057, PW111100)

Organism: Bos taurus
Category: Metabolic

Summary
A triglyceride (TG, triacylglycerol, TAG, or triacylglyceride) is an ester derived from glycerol and three fatty acids. Triglycerides are the main constituents of body fat in humans and other animals, as well as vegetable fat. They are also present in the blood to enable the bidirectional transference of adipose fat and blood glucose from the liver, and are a major component of human skin oils (Wikipedia). De novo biosynthesis of triglycerides is also known as the phosphatidic acid pathway, and it is mainly associated with the liver and adipose tissue. All membrane-localized enzymes are coloured dark green in the image. First, dihydroxyacetone phosphate (or glycerone phosphate) from glycolysis is used by the cytosolic enzyme glycerol-3-phosphate dehydrogenase [NAD(+)] to synthesize sn-glycerol 3-phosphate. Second, the mitochondrial outer membrane enzyme glycerol-3-phosphate acyltransferase esterifies an acyl-group to the sn-1 position of sn-glycerol 3-phosphate to form 1-acyl-sn-glycerol 3-phosphate (lysophosphatidic acid or LPA). The next three steps are localized to the endoplasmic reticulum membrane. The enzyme 1-acyl-sn-glycerol-3-phosphate acyltransferase converts LPA into phosphatidic acid (1,2-diacyl-sn-glycerol 3-phosphate) by esterifying an acyl-group to the sn-2 position of the glycerol backbone. Next, magnesium-dependent phosphatidate phosphatase catalyzes the conversion of phosphatidic acid into diacylglycerol. Last, the enzyme diacylglycerol O-acyltransferase synthesizes triacylglycerol from diacylglycerol and a fatty acyl-CoA.

Proteins
Glycerol-3-phosphate dehydrogenase [NAD(+)], cytoplasmic (GPD1, Q5EA88); Dihydroxyacetone phosphate acyltransferase (GNPAT, A4IF87); Lipin 1 (LPIN1, E1BPE8); Diacylglycerol O-acyltransferase 1 (DGAT1, Q8MK44); 1-acyl-sn-glycerol-3-phosphate acyltransferase alpha (AGPAT1, Q95JH2)

Metabolites
Coenzyme A; DG(22:0/i-20:0/0:0); Dihydroxyacetone phosphate; Docosanoyl-CoA; Glycerol 3-phosphate; Hydrogen Ion; Isoeicosanoyl-CoA; Isoheneicosanoyl-CoA; LPA(22:0/0:0); NAD; NADH; PA(22:0/i-20:0); Phosphate; TG(22:0/i-20:0/i-21:0); Water

Reactions
1. NADH + Dihydroxyacetone phosphate + Hydrogen Ion => NAD + Glycerol 3-phosphate; catalyst: Glycerol-3-phosphate dehydrogenase [NAD(+)], cytoplasmic (GPD1)
2. Docosanoyl-CoA + Glycerol 3-phosphate => Coenzyme A + LPA(22:0/0:0); catalyst: Dihydroxyacetone phosphate acyltransferase (GNPAT)
3. Transport: LPA(22:0/0:0) [Mitochondrial Outer Membrane] => LPA(22:0/0:0) [Endoplasmic Reticulum Membrane]
4. Isoeicosanoyl-CoA + LPA(22:0/0:0) => Coenzyme A + PA(22:0/i-20:0); catalyst: 1-acyl-sn-glycerol-3-phosphate acyltransferase alpha (AGPAT1)
5. Water + PA(22:0/i-20:0) => DG(22:0/i-20:0/0:0) + Phosphate; catalyst: Lipin 1 (LPIN1)
6. Isoheneicosanoyl-CoA + DG(22:0/i-20:0/0:0) => Coenzyme A + TG(22:0/i-20:0/i-21:0); catalyst: Diacylglycerol O-acyltransferase 1 (DGAT1)

Linked pathways
Glycolysis via Dihydroxyacetone phosphate